Reactions with no subsystem in Listeria monocytogenes EGD (part 2 of 3)
Subsystem of Listeria monocytogenes EGD-e (ModelSEED/ProjectNotebooks), a genome-scale metabolic model of Listeria monocytogenes EGD. It holds 361 reactions and 224 genes.

- fa4coa + Glycerol-3-phosphate -> 1-anteisopentadecanoyl-sn-glycerol 3-phosphate + CoA in the cytosol. anteisopentadecanoyl-glycerol-3-phosphate O-acyltransferase (EC 2.3.1.15), encoded by peg_1276 and peg_1801.
- 14-methyl-pentadecanoyl-ACP + CoA <-> fa6coa + ACP in the cytosol. 14-methyl-pentadecanoyl-ACP:[acyl-carrier-protein] transferase (EC 2.3.1.0), encoded by peg_1800.
- fa6coa + Glycerol-3-phosphate -> CoA + 1-isohexadecanoyl-sn-glycerol 3-phosphate in the cytosol. isohexadecanoyl-glycerol-3-phosphate O-acyltransferase (EC 2.3.1.15), encoded by peg_1276 and peg_1801.
- fa6coa + 1-isohexadecanoyl-sn-glycerol 3-phosphate -> 1,2-diisohexadecanoyl-sn-glycerol 3-phosphate + CoA in the cytosol. isohexadecanoyl-1-acylglycerol-3-phosphate O-acyltransferase (EC 2.3.1.51), encoded by peg_1639.
- 1,2-diisohexadecanoyl-sn-glycerol 3-phosphate + CTP <-> PPi + CDP-1,2-diisohexadecanoylglycerol in the cytosol. isohexadecanoyl-phosphatidate cytidylyltransferase (EC 2.7.7.41), encoded by peg_1308.
- CDP-1,2-diisohexadecanoylglycerol + Glycerol-3-phosphate <-> Diisohexadecanoylphosphatidylglycerophosphate + CMP in the cytosol. isohexadecanoyl-CDPdiacylglycerol:sn-glycerol-3-phosphate 3-phosphatidyltransferase (EC 2.7.8.5), encoded by peg_1388.
- ATP + 1,2-Diisohexadecanoyl-sn-glycerol <-> 1,2-diisohexadecanoyl-sn-glycerol 3-phosphate + ADP in the cytosol. isohexadecanoyl-Diacylglycerol kinase (EC 2.7.1.107), encoded by peg_1456.
- Myristoyl-ACP + CoA <-> Myristoyl-CoA + ACP in the cytosol. tetradecanoyl-ACP:[acyl-carrier-protein] transferase, encoded by peg_1800.
- Myristoyl-CoA + 1-tetradecanoyl-sn-glycerol 3-phosphate -> CoA + 1,2-ditetradecanoyl-sn-glycerol 3-phosphate in the cytosol. myristoyl-1-acylglycerol-3-phosphate O-acyltransferase (EC 2.3.1.51), encoded by peg_1639.
- 1,2-Diacyl-sn-glycerol ditetradecanoyl + ATP <-> ADP + 1,2-ditetradecanoyl-sn-glycerol 3-phosphate in the cytosol. diacylglycerol kinase (n-C14:0) (EC 2.7.1.107), encoded by peg_1456.
- 1,2-ditetradecanoyl-sn-glycerol 3-phosphate + CTP <-> PPi + CDP-1,2-ditetradecanoylglycerol in the cytosol. CDP-diacylglycerol synthetase (n-C14:0) (EC 2.7.7.41), encoded by peg_1308.
- Myristoyl-CoA + Glycerol-3-phosphate -> CoA + 1-tetradecanoyl-sn-glycerol 3-phosphate in the cytosol. myristoyl-glycerol-3-phosphate O-acyltransferase (EC 2.3.1.15), encoded by peg_1276 and peg_1801.
- Myristoyl-ACP + 1-tetradecanoyl-sn-glycerol 3-phosphate -> 1,2-ditetradecanoyl-sn-glycerol 3-phosphate + ACP in the cytosol. 1-tetradecanoyl-sn-glycerol 3-phosphate O-acyltransferase (n-C14:0) (EC 2.3.1.51), encoded by peg_1639.
- CoA + Octodecanoyl-ACP <-> strcoa + ACP in the cytosol. stearyl-ACP:[acyl-carrier-protein] transferase (EC 2.3.1.3), encoded by peg_1800.
- strcoa + 1-octadecanoyl-sn-glycerol 3-phosphate -> CoA + 1,2-dioctadecanoyl-sn-glycerol 3-phosphate in the cytosol. stearoyl-1-acylglycerol-3-phosphate O-acyltransferase (EC 2.3.1.51), encoded by peg_1639.
- ATP + 1,2-Diacyl-sn-glycerol dioctadecanoyl <-> ADP + 1,2-dioctadecanoyl-sn-glycerol 3-phosphate in the cytosol. diacylglycerol kinase (n-C18:0) (EC 2.7.1.107), encoded by peg_1456.
- 1,2-dioctadecanoyl-sn-glycerol 3-phosphate + CTP <-> PPi + CDP-1,2-dioctadecanoylglycerol in the cytosol. CDP-diacylglycerol synthetase (n-C18:0) (EC 2.7.7.41), encoded by peg_1308.
- Isobutyryl-CoA + ACP <-> CoA + isobutyryl-ACP in the cytosol. 2-methylpropionyl-CoA:[acyl-carrier-protein] transferase (EC 2.3.1.0), encoded by peg_1800.
- Malonyl-acyl-carrierprotein- + H+ + isobutyryl-ACP -> 4-methyl-3-oxo-pentanoyl-ACP + CO2 + ACP in the cytosol. 2-methylpropionyl-ACP:malonyl-[acyl-carrier-protein] C-acyltransferase (decarboxylating) (EC 2.3.1.0), encoded by peg_2193 and peg_2192.
- 4-methyl-3-oxo-pentanoyl-ACP + NADPH + H+ <-> 4-methyl-3-hydroxy-pentanoyl-ACP + NADP in the cytosol. 4-methyl-3-oxo-pentanoyl-ACP:NADP+ oxidoreductase (EC 1.1.1.0), encoded by peg_1799.
- 4-methyl-3-hydroxy-pentanoyl-ACP <-> 4-methyl-trans-pent-2-enoyl-ACP + H2O in the cytosol. 4-methyl-3-hydroxy-pentanoyl-ACP hydro-lyase (EC 4.2.1.0), encoded by peg_2514.
- 4-methyl-trans-pent-2-enoyl-ACP + NADH + H+ -> NAD + 4-methyl-pentanoyl-ACP in the cytosol. 4-methyl-trans-pent-2-enoyl-ACP:NAD+ oxidoreductase (A-specific) (EC 1.3.1.0), encoded by peg_962.
- Malonyl-acyl-carrierprotein- + H+ + 4-methyl-pentanoyl-ACP -> CO2 + ACP + 6-methyl-3-oxo-heptanoyl-ACP in the cytosol. 4-methyl-pentanoyl-ACP:malonyl-[acyl-carrier-protein] C-acyltransferase (decarboxylating) (EC 2.3.1.0), encoded by peg_2193 and peg_2192.
- NADPH + H+ + 6-methyl-3-oxo-heptanoyl-ACP <-> NADP + 6-methyl-3-hydroxy-heptanoyl-ACP in the cytosol. 6-methyl-3-oxo-heptanoyl-ACP:NADP+ oxidoreductase (EC 1.1.1.0), encoded by peg_1799.
- 6-methyl-3-hydroxy-heptanoyl-ACP <-> 6-methyl-trans-hept-2-enoyl-ACP + H2O in the cytosol. 6-methyl-3-hydroxy-heptanoyl-ACP hydro-lyase (EC 4.2.1.0), encoded by peg_2514.
- 6-methyl-trans-hept-2-enoyl-ACP + NADH + H+ -> NAD + 6-methyl-heptanoyl-ACP in the cytosol. 6-methyl-trans-hept-2-enoyl-ACP:NAD+ oxidoreductase (A-specific) (EC 1.3.1.0), encoded by peg_962.
- Malonyl-acyl-carrierprotein- + H+ + 6-methyl-heptanoyl-ACP -> CO2 + ACP + 8-methyl-3-oxo-nonanoyl-ACP in the cytosol. 6-methyl-heptanoyl-ACP:malonyl-[acyl-carrier-protein] C-acyltransferase (decarboxylating) (EC 2.3.1.0), encoded by peg_2193 and peg_2192.
- NADPH + H+ + 8-methyl-3-oxo-nonanoyl-ACP <-> NADP + 8-methyl-3-hydroxy-nonanoyl-ACP in the cytosol. 8-methyl-3-oxo-nonanoyl-ACP:NADP+ oxidoreductase (EC 1.1.1.0), encoded by peg_1799.
- 8-methyl-3-hydroxy-nonanoyl-ACP <-> H2O + 8-methyl-trans-non-2-enoyl-ACP in the cytosol. 8-methyl-3-hydroxy-nonanoyl-ACP hydro-lyase (EC 4.2.1.0), encoded by peg_2514.
- NADH + H+ + 8-methyl-trans-non-2-enoyl-ACP -> NAD + 8-methyl-nonanoyl-ACP in the cytosol. 8-methyl-trans-non-2-enoyl-ACP:NAD+ oxidoreductase (A-specific) (EC 1.3.1.0), encoded by peg_962.
- Malonyl-acyl-carrierprotein- + H+ + 8-methyl-nonanoyl-ACP -> CO2 + 10-methyl-3-oxo-undecanoyl-ACP + ACP in the cytosol. 8-methyl-nonanoyl-ACP:malonyl-[acyl-carrier-protein] C-acyltransferase (decarboxylating) (EC 2.3.1.0), encoded by peg_2193 and peg_2192.
- 10-methyl-3-oxo-undecanoyl-ACP + NADPH + H+ <-> NADP + 10-methyl-3-hydroxy-undecanoyl-ACP in the cytosol. 10-methyl-3-oxo-undecanoyl-ACP:NADP+ oxidoreductase (EC 1.1.1.0), encoded by peg_1799.
- 10-methyl-3-hydroxy-undecanoyl-ACP <-> H2O + 10-methyl-trans-undec-2-enoyl-ACP in the cytosol. 10-methyl-3-hydroxy-undecanoyl-ACP hydro-lyase (EC 4.2.1.0), encoded by peg_2514.
- NADH + H+ + 10-methyl-trans-undec-2-enoyl-ACP -> 10-methyl-undecanoyl-ACP + NAD in the cytosol. 10-methyl-trans-undec-2-enoyl-ACP:NAD+ oxidoreductase (A-specific) (EC 1.3.1.0), encoded by peg_962.
- 10-methyl-undecanoyl-ACP + Malonyl-acyl-carrierprotein- + H+ -> CO2 + ACP + 12-methyl-3-oxo-tridecanoyl-ACP in the cytosol. 10-methyl-undecanoyl-ACP:malonyl-[acyl-carrier-protein] C-acyltransferase (decarboxylating) (EC 2.3.1.0), encoded by peg_2193 and peg_2192.
- NADPH + H+ + 12-methyl-3-oxo-tridecanoyl-ACP <-> 12-methyl-3-hydroxy-tridecanoyl-ACP + NADP in the cytosol. 12-methyl-3-oxo-tridecanoyl-ACP:NADP+ oxidoreductase (EC 1.1.1.0), encoded by peg_1799.
- 12-methyl-3-hydroxy-tridecanoyl-ACP <-> 12-methyl-trans-tridec-2-enoyl-ACP + H2O in the cytosol. 12-methyl-3-hydroxy-tridecanoyl-ACP hydro-lyase (EC 4.2.1.0), encoded by peg_2514.
- 12-methyl-trans-tridec-2-enoyl-ACP + NADH + H+ -> NAD + 12-methyl-tridecanoyl-ACP in the cytosol. 12-methyl-trans-tridec-2-enoyl-ACP:NAD+ oxidoreductase (A-specific) (EC 1.3.1.0), encoded by peg_962.
- Malonyl-acyl-carrierprotein- + H+ + 12-methyl-tridecanoyl-ACP -> 14-methyl-3-oxo-pentadecanoyl-ACP + CO2 + ACP in the cytosol. 12-methyl-tridecanoyl-ACP:malonyl-[acyl-carrier-protein] C-acyltransferase (decarboxylating) (EC 2.3.1.0), encoded by peg_2193 and peg_2192.
- 14-methyl-3-oxo-pentadecanoyl-ACP + NADPH + H+ <-> NADP + 14-methyl-3-hydroxy-pentadecanoyl-ACP in the cytosol. 14-methyl-3-oxo-pentadecanoyl-ACP:NADP+ oxidoreductase (EC 1.1.1.0), encoded by peg_1799.
- 14-methyl-3-hydroxy-pentadecanoyl-ACP <-> 14-methyl-trans-pentadec-2-enoyl-ACP + H2O in the cytosol. 14-methyl-3-hydroxy-pentadecanoyl-ACP hydro-lyase (EC 4.2.1.0), encoded by peg_2514.
- 14-methyl-trans-pentadec-2-enoyl-ACP + NADPH + H+ -> 14-methyl-pentadecanoyl-ACP + NADP in the cytosol. 14-methyl-trans-pentadec-2-enoyl-ACP:NADP+ oxidoreductase (A-specific) (EC 1.3.1.0), encoded by peg_1680.
- 14-methyl-trans-pentadec-2-enoyl-ACP + NADH + H+ -> 14-methyl-pentadecanoyl-ACP + NAD in the cytosol. 14-methyl-trans-pentadec-2-enoyl-ACP:NAD+ oxidoreductase (A-specific) (EC 1.3.1.0), encoded by peg_962.
- 12-methyl-trans-tridec-2-enoyl-ACP + NADPH + H+ -> NADP + 12-methyl-tridecanoyl-ACP in the cytosol. 12-methyl-trans-tridec-2-enoyl-ACP:NADP+ oxidoreductase (A-specific) (EC 1.3.1.0), encoded by peg_1680.
- NADPH + H+ + 10-methyl-trans-undec-2-enoyl-ACP -> 10-methyl-undecanoyl-ACP + NADP in the cytosol. 10-methyl-trans-undec-2-enoyl-ACP:NADP+ oxidoreductase (A-specific) (EC 1.3.1.0), encoded by peg_1680.
- NADPH + H+ + 8-methyl-trans-non-2-enoyl-ACP -> NADP + 8-methyl-nonanoyl-ACP in the cytosol. 8-methyl-trans-non-2-enoyl-ACP:NADP+ oxidoreductase (A-specific) (EC 1.3.1.0), encoded by peg_1680.
- 6-methyl-trans-hept-2-enoyl-ACP + NADPH + H+ -> NADP + 6-methyl-heptanoyl-ACP in the cytosol. 6-methyl-trans-hept-2-enoyl-ACP:NADP+ oxidoreductase (A-specific) (EC 1.3.1.0), encoded by peg_1680.
- 4-methyl-trans-pent-2-enoyl-ACP + NADPH + H+ -> NADP + 4-methyl-pentanoyl-ACP in the cytosol. 4-methyl-trans-pent-2-enoyl-ACP:NADP+ oxidoreductase (A-specific) (EC 1.3.1.0), encoded by peg_1680.
- NADPH + H+ + 5-methyl-3-oxo-hexanoyl-ACP <-> NADP + 5-methyl-3-hydroxy-hexanoyl-ACP in the cytosol. 5-methyl-3-oxo-hexanoyl-ACP:NADP+ oxidoreductase (EC 1.1.1.0), encoded by peg_1799.
- 5-methyl-3-hydroxy-hexanoyl-ACP <-> 5-methyl-trans-hex-2-enoyl-ACP + H2O in the cytosol. 5-methyl-3-hydroxy-hexanoyl-ACP hydro-lyase (EC 4.2.1.0), encoded by peg_2514.
- NADPH + 5-methyl-trans-hex-2-enoyl-ACP + H+ -> NADP + 5-methyl-hexanoyl-ACP in the cytosol. 5-methyl-trans-hex-2-enoyl-ACP:NADP+ oxidoreductase (A-specific) (EC 1.3.1.0), encoded by peg_1680.
- Malonyl-acyl-carrierprotein- + 5-methyl-hexanoyl-ACP + H+ -> 7-methyl-3-oxo-octanoyl-ACP + CO2 + ACP in the cytosol. 5-methyl-hexanoyl-ACP:malonyl-[acyl-carrier-protein] C-acyltransferase (decarboxylating) (EC 2.3.1.0), encoded by peg_2193 and peg_2192.
- 7-methyl-3-oxo-octanoyl-ACP + NADPH + H+ <-> NADP + 7-methyl-3-hydroxy-octanoyl-ACP in the cytosol. 7-methyl-3-oxo-octanoyl-ACP:NADP+ oxidoreductase (EC 1.1.1.0), encoded by peg_1799.
- 7-methyl-3-hydroxy-octanoyl-ACP <-> 7-methyl-trans-oct-2-enoyl-ACP + H2O in the cytosol. 7-methyl-3-hydroxy-octanoyl-ACP hydro-lyase (EC 4.2.1.0), encoded by peg_2514.
- 7-methyl-trans-oct-2-enoyl-ACP + NADPH + H+ -> 7-methyl-octanoyl-ACP + NADP in the cytosol. 7-methyl-trans-oct-2-enoyl-ACP:NADP+ oxidoreductase (A-specific) (EC 1.3.1.0), encoded by peg_1680.
- Malonyl-acyl-carrierprotein- + 7-methyl-octanoyl-ACP + H+ -> 9-methyl-3-oxo-decanoyl-ACP + CO2 + ACP in the cytosol. 7-methyl-octanoyl-ACP:malonyl-[acyl-carrier-protein] C-acyltransferase (decarboxylating) (EC 2.3.1.0), encoded by peg_2193 and peg_2192.
- 9-methyl-3-oxo-decanoyl-ACP + NADPH + H+ <-> NADP + 9-methyl-3-hydroxy-decanoyl-ACP in the cytosol. 9-methyl-3-oxo-decanoyl-ACP:NADP+ oxidoreductase (EC 1.1.1.0), encoded by peg_1799.
- 9-methyl-3-hydroxy-decanoyl-ACP <-> 9-methyl-trans-dec-2-enoyl-ACP + H2O in the cytosol. 9-methyl-3-hydroxy-decanoyl-ACP hydro-lyase (EC 4.2.1.0), encoded by peg_2514.
- 9-methyl-trans-dec-2-enoyl-ACP + NADPH + H+ -> NADP + 9-methyl-decanoyl-ACP in the cytosol. 9-methyl-trans-dec-2-enoyl-ACP:NADP+ oxidoreductase (A-specific) (EC 1.3.1.0), encoded by peg_1680.
- Malonyl-acyl-carrierprotein- + H+ + 9-methyl-decanoyl-ACP -> CO2 + ACP + 11-methyl-3-oxo-dodecanoyl-ACP in the cytosol. 9-methyl-decanoyl-ACP:malonyl-[acyl-carrier-protein] C-acyltransferase (decarboxylating) (EC 2.3.1.0), encoded by peg_2193 and peg_2192.
- NADPH + H+ + 11-methyl-3-oxo-dodecanoyl-ACP <-> NADP + 11-methyl-3-hydroxy-dodecanoyl-ACP in the cytosol. 11-methyl-3-oxo-dodecanoyl-ACP:NADP+ oxidoreductase (EC 1.1.1.0), encoded by peg_1799.
- 11-methyl-3-hydroxy-dodecanoyl-ACP <-> 11-methyl-trans-dodec-2-enoyl-ACP + H2O in the cytosol. 11-methyl-3-hydroxy-dodecanoyl-ACP hydro-lyase (EC 4.2.1.0), encoded by peg_2514.
- NADPH + 11-methyl-trans-dodec-2-enoyl-ACP + H+ -> 11-methyl-dodecanoyl-ACP + NADP in the cytosol. 11-methyl-trans-dodec-2-enoyl-ACP:NADP+ oxidoreductase (A-specific) (EC 1.3.1.0), encoded by peg_1680.
- 11-methyl-dodecanoyl-ACP + Malonyl-acyl-carrierprotein- + H+ -> CO2 + ACP + 13-methyl-3-oxo-tetra-decanoyl-ACP in the cytosol. 11-methyl-dodecanoyl-ACP:malonyl-[acyl-carrier-protein] C-acyltransferase (decarboxylating) (EC 2.3.1.0), encoded by peg_2193 and peg_2192.
- NADPH + H+ + 13-methyl-3-oxo-tetra-decanoyl-ACP <-> 13-methyl-3-hydroxy-tetra-decanoyl-ACP + NADP in the cytosol. 13-methyl-3-oxo-tetra-decanoyl-ACP:NADP+ oxidoreductase (EC 1.1.1.0), encoded by peg_1799.
- 13-methyl-3-hydroxy-tetra-decanoyl-ACP <-> 13-methyl-trans-tetra-dec-2-enoyl-ACP + H2O in the cytosol. 13-methyl-3-hydroxy-tetra-decanoyl-ACP hydro-lyase (EC 4.2.1.0), encoded by peg_2514.
- 13-methyl-trans-tetra-dec-2-enoyl-ACP + NADH + H+ -> NAD + 13-methyl-tetra-decanoyl-ACP in the cytosol. 13-methyl-trans-tetra-dec-2-enoyl-ACP:NAD+ oxidoreductase (A-specific) (EC 1.3.1.0), encoded by peg_962.
- Malonyl-acyl-carrierprotein- + H+ + 13-methyl-tetra-decanoyl-ACP -> 15-methyl-3-oxo-hexa-decanoyl-ACP + CO2 + ACP in the cytosol. 13-methyl-tetra-decanoyl-ACP:malonyl-[acyl-carrier-protein] C-acyltransferase (decarboxylating) (EC 2.3.1.0), encoded by peg_2193 and peg_2192.
- 15-methyl-3-oxo-hexa-decanoyl-ACP + NADPH + H+ <-> NADP + 15-methyl-3-hydroxy-hexa-decanoyl-ACP in the cytosol. 15-methyl-3-oxo-hexa-decanoyl-ACP:NADP+ oxidoreductase (EC 1.1.1.0), encoded by peg_1799.
- 15-methyl-3-hydroxy-hexa-decanoyl-ACP <-> 15-methyl-trans-hexa-dec-2-enoyl-ACP + H2O in the cytosol. 15-methyl-3-hydroxy-hexa-decanoyl-ACP hydro-lyase (EC 4.2.1.0), encoded by peg_2514.
- 15-methyl-trans-hexa-dec-2-enoyl-ACP + NADH + H+ -> NAD + 15-methyl-hexa-decanoyl-ACP in the cytosol. 15-methyl-trans-hexa-dec-2-enoyl-ACP:NAD+ oxidoreductase (A-specific) (EC 1.3.1.0), encoded by peg_962.
- 15-methyl-trans-hexa-dec-2-enoyl-ACP + NADPH + H+ -> NADP + 15-methyl-hexa-decanoyl-ACP in the cytosol. 15-methyl-trans-hexa-dec-2-enoyl-ACP:NADP+ oxidoreductase (A-specific) (EC 1.3.1.0), encoded by peg_1680.
- 13-methyl-trans-tetra-dec-2-enoyl-ACP + NADPH + H+ -> NADP + 13-methyl-tetra-decanoyl-ACP in the cytosol. 13-methyl-trans-tetra-dec-2-enoyl-ACP:NADP+ oxidoreductase (A-specific) (EC 1.3.1.0), encoded by peg_1680.
- NADH + 11-methyl-trans-dodec-2-enoyl-ACP + H+ -> 11-methyl-dodecanoyl-ACP + NAD in the cytosol. 11-methyl-trans-dodec-2-enoyl-ACP:NAD+ oxidoreductase (A-specific) (EC 1.3.1.0), encoded by peg_962.
- 9-methyl-trans-dec-2-enoyl-ACP + NADH + H+ -> NAD + 9-methyl-decanoyl-ACP in the cytosol. 9-methyl-trans-dec-2-enoyl-ACP:NAD+ oxidoreductase (A-specific) (EC 1.3.1.0), encoded by peg_962.
- 7-methyl-trans-oct-2-enoyl-ACP + NADH + H+ -> 7-methyl-octanoyl-ACP + NAD in the cytosol. 7-methyl-trans-oct-2-enoyl-ACP:NAD+ oxidoreductase (A-specific) (EC 1.3.1.0), encoded by peg_962.
- 5-methyl-trans-hex-2-enoyl-ACP + NADH + H+ -> 5-methyl-hexanoyl-ACP + NAD in the cytosol. 5-methyl-trans-hex-2-enoyl-ACP:NAD+ oxidoreductase (A-specific) (EC 1.3.1.0), encoded by peg_962.
- NADPH + 4-methyl-3-oxo-hexanoyl-ACP + H+ <-> 4-methyl-3-hydroxy-hexanoyl-ACP + NADP in the cytosol. 4-methyl-3-oxo-hexanoyl-ACP:NADP+ oxidoreductase (EC 1.1.1.0), encoded by peg_1799.
- 4-methyl-3-hydroxy-hexanoyl-ACP <-> 4-methyl-trans-hex-2-enoyl-ACP + H2O in the cytosol. 4-methyl-3-hydroxy-hexanoyl-ACP hydro-lyase (EC 4.2.1.0), encoded by peg_2514.
- 4-methyl-trans-hex-2-enoyl-ACP + NADPH + H+ -> NADP + 4-methyl-hexanoyl-ACP in the cytosol. 4-methyl-trans-hex-2-enoyl-ACP:NADP+ oxidoreductase (A-specific) (EC 1.3.1.0), encoded by peg_1680.
- Malonyl-acyl-carrierprotein- + H+ + 4-methyl-hexanoyl-ACP -> CO2 + ACP + 6-methyl-3-oxo-octanoyl-ACP in the cytosol. 4-methyl-hexanoyl-ACP:malonyl-[acyl-carrier-protein] C-acyltransferase (decarboxylating) (EC 2.3.1.0), encoded by peg_2193 and peg_2192.
- NADPH + H+ + 6-methyl-3-oxo-octanoyl-ACP <-> NADP + 6-methyl-3-hydroxy-octanoyl-ACP in the cytosol. 6-methyl-3-oxo-octanoyl-ACP:NADP+ oxidoreductase (EC 1.1.1.0), encoded by peg_1799.
- 6-methyl-3-hydroxy-octanoyl-ACP <-> 6-methyl-trans-oct-2-enoyl-ACP + H2O in the cytosol. 6-methyl-3-hydroxy-octanoyl-ACP hydro-lyase (EC 4.2.1.0), encoded by peg_2514.
- 6-methyl-trans-oct-2-enoyl-ACP + NADPH + H+ -> NADP + 6-methyl-octanoyl-ACP in the cytosol. 6-methyl-trans-oct-2-enoyl-ACP:NADP+ oxidoreductase (A-specific) (EC 1.3.1.0), encoded by peg_1680.
- Malonyl-acyl-carrierprotein- + 6-methyl-octanoyl-ACP + H+ -> CO2 + 8-methyl-3-oxo-decanoyl-ACP + ACP in the cytosol. 6-methyl-octanoyl-ACP:malonyl-[acyl-carrier-protein] C-acyltransferase (decarboxylating) (EC 2.3.1.0), encoded by peg_2193 and peg_2192.
- NADPH + 8-methyl-3-oxo-decanoyl-ACP + H+ <-> 8-methyl-3-hydroxy-decanoyl-ACP + NADP in the cytosol. 8-methyl-3-oxo-decanoyl-ACP:NADP+ oxidoreductase (EC 1.1.1.0), encoded by peg_1799.
- 8-methyl-3-hydroxy-decanoyl-ACP <-> 8-methyl-trans-dec-2-enoyl-ACP + H2O in the cytosol. 8-methyl-3-hydroxy-decanoyl-ACP hydro-lyase (EC 4.2.1.0), encoded by peg_2514.
- NADPH + H+ + 8-methyl-trans-dec-2-enoyl-ACP -> 8-methyl-decanoyl-ACP + NADP in the cytosol. 8-methyl-trans-dec-2-enoyl-ACP:NADP+ oxidoreductase (A-specific) (EC 1.3.1.0), encoded by peg_1680.
- 8-methyl-decanoyl-ACP + Malonyl-acyl-carrierprotein- + H+ -> 10-methyl-3-oxo-dodecanoyl-ACP + CO2 + ACP in the cytosol. 8-methyl-decanoyl-ACP:malonyl-[acyl-carrier-protein] C-acyltransferase (decarboxylating) (EC 2.3.1.0), encoded by peg_2193 and peg_2192.
- 10-methyl-3-oxo-dodecanoyl-ACP + NADPH + H+ <-> NADP + 10-methyl-3-hydroxy-dodecanoyl-ACP in the cytosol. 10-methyl-3-oxo-dodecanoyl-ACP:NADP+ oxidoreductase (EC 1.1.1.0), encoded by peg_1799.
- 10-methyl-3-hydroxy-dodecanoyl-ACP <-> H2O + 10-methyl-trans-dodec-2-enoyl-ACP in the cytosol. 10-methyl-3-hydroxy-dodecanoyl-ACP hydro-lyase (EC 4.2.1.0), encoded by peg_2514.
- NADPH + H+ + 10-methyl-trans-dodec-2-enoyl-ACP -> 10-methyl-dodecanoyl-ACP + NADP in the cytosol. 10-methyl-trans-dodec-2-enoyl-ACP:NADP+ oxidoreductase (A-specific) (EC 1.3.1.0), encoded by peg_1680.
- 10-methyl-dodecanoyl-ACP + Malonyl-acyl-carrierprotein- + H+ -> CO2 + ACP + 12-methyl-3-oxo-tetra-decanoyl-ACP in the cytosol. 10-methyl-dodecanoyl-ACP:malonyl-[acyl-carrier-protein] C-acyltransferase (decarboxylating) (EC 2.3.1.0), encoded by peg_2193 and peg_2192.
- NADPH + H+ + 12-methyl-3-oxo-tetra-decanoyl-ACP <-> NADP + 12-methyl-3-hydroxy-tetra-decanoyl-ACP in the cytosol. 12-methyl-3-oxo-tetra-decanoyl-ACP:NADP+ oxidoreductase (EC 1.1.1.0), encoded by peg_1799.
- 12-methyl-3-hydroxy-tetra-decanoyl-ACP <-> H2O + 12-methyl-trans-tetra-dec-2-enoyl-ACP in the cytosol. 12-methyl-3-hydroxy-tetra-decanoyl-ACP hydro-lyase (EC 4.2.1.0), encoded by peg_2514.
- NADPH + H+ + 12-methyl-trans-tetra-dec-2-enoyl-ACP -> NADP + 12-methyl-tetra-decanoyl-ACP in the cytosol. 12-methyl-trans-tetra-dec-2-enoyl-ACP:NADP+ oxidoreductase (A-specific) (EC 1.3.1.0), encoded by peg_1680.
- Malonyl-acyl-carrierprotein- + H+ + 12-methyl-tetra-decanoyl-ACP -> CO2 + ACP + 14-methyl-3-oxo-hexa-decanoyl-ACP in the cytosol. 12-methyl-tetra-decanoyl-ACP:malonyl-[acyl-carrier-protein] C-acyltransferase (decarboxylating) (EC 2.3.1.0), encoded by peg_2193 and peg_2192.
- NADPH + H+ + 14-methyl-3-oxo-hexa-decanoyl-ACP <-> 14-methyl-3-hydroxy-hexa-decanoyl-ACP + NADP in the cytosol. 14-methyl-3-oxo-hexa-decanoyl-ACP:NADP+ oxidoreductase (EC 1.1.1.0), encoded by peg_1799.
- 14-methyl-3-hydroxy-hexa-decanoyl-ACP <-> H2O + 14-methyl-trans-hexa-dec-2-enoyl-ACP in the cytosol. 14-methyl-3-hydroxy-hexa-decanoyl-ACP hydro-lyase (EC 4.2.1.0), encoded by peg_2514.
- NADPH + H+ + 14-methyl-trans-hexa-dec-2-enoyl-ACP -> 14-methyl-hexa-decanoyl-ACP + NADP in the cytosol. 14-methyl-trans-hexa-dec-2-enoyl-ACP:NADP+ oxidoreductase (A-specific) (EC 1.3.1.0), encoded by peg_1680.
- NADH + H+ + 14-methyl-trans-hexa-dec-2-enoyl-ACP -> 14-methyl-hexa-decanoyl-ACP + NAD in the cytosol. 14-methyl-trans-hexa-dec-2-enoyl-ACP:NAD+ oxidoreductase (A-specific) (EC 1.3.1.0), encoded by peg_962.
- NADH + H+ + 12-methyl-trans-tetra-dec-2-enoyl-ACP -> NAD + 12-methyl-tetra-decanoyl-ACP in the cytosol. 12-methyl-trans-tetra-dec-2-enoyl-ACP:NAD+ oxidoreductase (A-specific) (EC 1.3.1.0), encoded by peg_962.
- NADH + H+ + 10-methyl-trans-dodec-2-enoyl-ACP -> 10-methyl-dodecanoyl-ACP + NAD in the cytosol. 10-methyl-trans-dodec-2-enoyl-ACP:NAD+ oxidoreductase (A-specific) (EC 1.3.1.0), encoded by peg_962.
- NADH + H+ + 8-methyl-trans-dec-2-enoyl-ACP -> 8-methyl-decanoyl-ACP + NAD in the cytosol. 8-methyl-trans-dec-2-enoyl-ACP:NAD+ oxidoreductase (A-specific) (EC 1.3.1.0), encoded by peg_962.
- 6-methyl-trans-oct-2-enoyl-ACP + NADH + H+ -> 6-methyl-octanoyl-ACP + NAD in the cytosol. 6-methyl-trans-oct-2-enoyl-ACP:NAD+ oxidoreductase (A-specific) (EC 1.3.1.0), encoded by peg_962.
- 4-methyl-trans-hex-2-enoyl-ACP + NADH + H+ -> NAD + 4-methyl-hexanoyl-ACP in the cytosol. 4-methyl-trans-hex-2-enoyl-ACP:NAD+ oxidoreductase (A-specific) (EC 1.3.1.0), encoded by peg_962.
- 1-octadecanoyl-sn-glycerol 3-phosphate + Octadecanoyl-ACP -> ACP + 1,2-dioctadecanoyl-sn-glycerol 3-phosphate in the cytosol. 1-octadecanoyl-sn-glycerol 3-phosphate O-acyltransferase (n-C18:0) (EC 2.3.1.51), encoded by peg_1639.
- 1-octadecanoyl-sn-glycerol 3-phosphate + H2O <-> ocdca + H+ + Glycerol-3-phosphate in the cytosol. Lysophospholipase L1 (2-acylglycerophosphotidate, n-C18:0) (periplasm) (EC 3.1.1.5), encoded by peg_1250.
- Hexadecenoyl-ACP + Glycerol-3-phosphate -> 1-hexadec-9-enoyl-sn-glycerol 3-phosphate + ACP in the cytosol. glycerol-3-phosphate acyltransferase (C16:1) (EC 2.3.1.15), encoded by peg_1276 and peg_1801.
- 1-hexadec-9-enoyl-sn-glycerol 3-phosphate + Hexadecenoyl-ACP -> 1,2-dihexadec-9-enoyl-sn-glycerol 3-phosphate + ACP in the cytosol. 1-hexadec-7-enoyl-sn-glycerol 3-phosphate O-acyltransferase (n-C16:1) (EC 2.3.1.51), encoded by peg_1639.
- ATP + 1,2-Diacyl-sn-glycerol dihexadec-9-enoyl <-> ADP + 1,2-dihexadec-9-enoyl-sn-glycerol 3-phosphate in the cytosol. diacylglycerol kinase (n-C16:1) (EC 2.7.1.107), encoded by peg_1456.
- 1,2-dihexadec-9-enoyl-sn-glycerol 3-phosphate + CTP <-> PPi + CDP-1,2-dihexadec-9-enoylglycerol in the cytosol. CDP-diacylglycerol synthetase (n-C16:1) (EC 2.7.7.41), encoded by peg_1308.
- 1-hexadec-9-enoyl-sn-glycerol 3-phosphate + H2O <-> hexadecenoate + H+ + Glycerol-3-phosphate in the cytosol. Lysophospholipase L1 (2-acylglycerophosphotidate, n-C16:1) (periplasm) (EC 3.1.1.5), encoded by peg_1250.
- Octadecenoyl-ACP + Glycerol-3-phosphate -> 1-octadec-11-enoyl-sn-glycerol 3-phosphate + ACP in the cytosol. glycerol-3-phosphate acyltransferase (C18:1) (EC 2.3.1.15), encoded by peg_1276 and peg_1801.
- 1-octadec-11-enoyl-sn-glycerol 3-phosphate + Octadecenoyl-ACP -> 1,2-dioctadec-11-enoyl-sn-glycerol 3-phosphate + ACP in the cytosol. 1-octadec-7-enoyl-sn-glycerol 3-phosphate O-acyltransferase (n-C18:1) (EC 2.3.1.51), encoded by peg_1639.
- 1,2-dioctadec-11-enoyl-sn-glycerol 3-phosphate + CTP <-> PPi + CDP-1,2-dioctadec-11-enoylglycerol in the cytosol. CDP-diacylglycerol synthetase (n-C18:1) (EC 2.7.7.41), encoded by peg_1308.
- 1,2-Diacyl-sn-glycerol dioctadec-11-enoyl + ATP <-> 1,2-dioctadec-11-enoyl-sn-glycerol 3-phosphate + ADP in the cytosol. diacylglycerol kinase (n-C18:1) (EC 2.7.1.107), encoded by peg_1456.
- 1-octadec-11-enoyl-sn-glycerol 3-phosphate + H2O <-> octadecenoate + H+ + Glycerol-3-phosphate in the cytosol. Lysophospholipase L1 (2-acylglycerophosphotidate, n-C18:1) (periplasm) (EC 3.1.1.5), encoded by peg_1250.
- Dodecanoyl-ACP + Glycerol-3-phosphate -> ACP + 1-dodecanoyl-sn-glycerol 3-phosphate in the cytosol. glycerol-3-phosphate acyltransferase (C12:0) (EC 2.3.1.15), encoded by peg_1276 and peg_1801.
- Dodecanoyl-ACP + 1-dodecanoyl-sn-glycerol 3-phosphate -> ACP + 1,2-didodecanoyl-sn-glycerol 3-phosphate in the cytosol. 1-tetradecanoyl-sn-glycerol 3-phosphate O-acyltransferase (n-C12:0) (EC 2.3.1.51), encoded by peg_1639.
- ATP + 1,2-Diacyl-sn-glycerol didodecanoyl <-> ADP + 1,2-didodecanoyl-sn-glycerol 3-phosphate in the cytosol. diacylglycerol kinase (n-C12:0) (EC 2.7.1.107), encoded by peg_1456.
- 1,2-didodecanoyl-sn-glycerol 3-phosphate + CTP <-> PPi + CDP-1,2-didodecanoylglycerol in the cytosol. CDP-diacylglycerol synthetase (n-C12:0) (EC 2.7.7.41), encoded by peg_1308.
- Glycerol-3-phosphate + Tetradecenoyl-ACP -> 1-tetradec-7-enoyl-sn-glycerol 3-phosphate + ACP in the cytosol. glycerol-3-phosphate acyltransferase (C14:1) (EC 2.3.1.15), encoded by peg_1276 and peg_1801.
- 1-tetradec-7-enoyl-sn-glycerol 3-phosphate + Tetradecenoyl-ACP -> ACP + 1,2-ditetradec-7-enoyl-sn-glycerol 3-phosphate in the cytosol. 1-tetradec-7-enoyl-sn-glycerol 3-phosphate O-acyltransferase (n-C14:1) (EC 2.3.1.51), encoded by peg_1639.
- 1,2-Diacyl-sn-glycerol ditetradec-7-enoyl + ATP <-> ADP + 1,2-ditetradec-7-enoyl-sn-glycerol 3-phosphate in the cytosol. diacylglycerol kinase (n-C14:1) (EC 2.7.1.107), encoded by peg_1456.
- 1,2-ditetradec-7-enoyl-sn-glycerol 3-phosphate + CTP <-> PPi + CDP-1,2-ditetradec-7-enoylglycerol in the cytosol. CDP-diacylglycerol synthetase (n-C14:1) (EC 2.7.7.41), encoded by peg_1308.